Methionine Metabolism in Lactococcus lactis
Subsystem of Lactococcus_lactis_MG1363 (wbryant/incognito), a genome-scale metabolic model of Lactococcus lactis. It holds 7 reactions and 5 genes.

1. adenosylhomocysteine nucleosidase (AHCYSNS), EC 3.2.2.9
   S Adenosyl L homocysteine + H2O -> Adenine + S Ribosyl L homocysteine  (cytoplasm)
   Genes: llmg_2073

2. 5 methyltetrahydropteroyltriglutamate homocysteine S methyltransferase (MTHPTGHM)
   5 Methyltetrahydropteroyltri L glutamate + L_Homocysteine -> L_Methionine + Tetrahydropteroyltri L glutamate  (cytoplasm)
   Genes: llmg_1225

3. methionine g lyase (METGL), EC 4.4.1.11
   H2O + L_Methionine -> 2_Oxobutanoate + Methanethiol + Ammonium  (cytoplasm)
   Genes: llmg_1776

4. methanethiol diffusion (CH4St)
   Methanethiol [cytoplasm] <-> Methanethiol [extracellular]

5. methionine transaminase (METTA)
   2_Oxoglutarate + H + L_Methionine <-> 4 Methylthio 2 oxobutanoate + L_Glutamate  (cytoplasm)
   Genes: llmg_0066

6. O succinylhomoserine lyase L cysteine (SHSL1), EC 2.5.1.48
   L_Cysteine + O Succinyl L homoserine -> L_Cystathionine + H + Succinate  (cytoplasm)
   Genes: llmg_2181

7. O acetylhomoserine lysase L cysteine (SHSL5)
   O Acetyl L homoserine + L_Cysteine -> Acetate + L_Cystathionine + H  (cytoplasm)
   Genes: llmg_2181

Genes: llmg_2073, llmg_1776, llmg_0066, llmg_1225, llmg_2181